Cardiolipin Biosynthesis CL(i-12:0/a-17:0/i-14:0/a-17:0)[rac] (SMP0546741)

Organism: Bos taurus
Category: Metabolite Pathway / Metabolic
Propagated by homology from SMP0367316

Summary:
Cardiolipin (CL) is an important component of the inner mitochondrial membrane where it constitutes about 20% of the total lipid composition. It is essential for the optimal function of numerous enzymes that are involved in mitochondrial energy metabolism (Wikipedia). Cardiolipin biosynthesis occurs mainly in the mitochondria, but there also exists an alternative synthesis route for CDP-diacylglycerol that takes place in the endoplasmic reticulum. This second route may supplement this pathway. All membrane-localized enzymes are coloured dark green in the image. First, dihydroxyacetone phosphate (or glycerone phosphate) from glycolysis is used by the cytosolic enzyme glycerol-3-phosphate dehydrogenase [NAD(+)] to synthesize sn-glycerol 3-phosphate. Second, the mitochondrial outer membrane enzyme glycerol-3-phosphate acyltransferase esterifies an acyl-group to the sn-1 position of sn-glycerol 3-phosphate to form 1-acyl-sn-glycerol 3-phosphate (lysophosphatidic acid or LPA). Third, the enzyme 1-acyl-sn-glycerol-3-phosphate acyltransferase converts LPA into phosphatidic acid (PA or 1,2-diacyl-sn-glycerol 3-phosphate) by esterifying an acyl-group to the sn-2 position of the glycerol backbone. PA is then transferred to the inner mitochondrial membrane to continue cardiolipin synthesis. Fourth, magnesium-dependent phosphatidate cytidylyltransferase catalyzes the conversion of PA into CDP-diacylglycerol. Fifth, CDP-diacylglycerol--glycerol-3-phosphate 3-phosphatidyltransferase synthesizes phosphatidylglycerophosphate (PGP). Sixth, phosphatidylglycerophosphatase and protein-tyrosine phosphatase dephosphorylates PGP to form phosphatidylglycerol (PG). Last, cardiolipin synthase catalyzes the synthesis of cardiolipin by transferring a phosphatidyl group from a second CDP-diacylglycerol to PG. It requires a divalent metal cation cofactor.

Reactions among these elements:
1. Dihydroxyacetone phosphate + NADH => Glycerol 3-phosphate + NAD; catalyst: Glycerol-3-phosphate dehydrogenase [NAD(+)], cytoplasmic (GPD1)
2. Isododecanoyl-CoA + Glycerol 3-phosphate => Coenzyme A + LysoPA(i-12:0/0:0); catalyst: Glycerol-3-phosphate acyltransferase
3. LysoPA(i-12:0/0:0) + Anteisoheptadecanoyl-CoA => PA(i-12:0/a-17:0) + Coenzyme A; catalyst: 1-Acyl-sn-glycerol-3-phosphate acyltransferase epsilon
4. Cytidine triphosphate + PA(i-12:0/a-17:0) => Pyrophosphate + CDP-DG(i-12:0/a-17:0); catalyst: Phosphatidate cytidylyltransferase 2
5. CDP-DG(i-12:0/a-17:0) + Glycerol 3-phosphate => PGP(i-12:0/a-17:0) + Cytidine monophosphate; catalyst: CDP-diacylglycerol--glycerol-3-phosphate 3-phosphatidyltransferase, mitochondrial

Proteins:
Glycerol-3-phosphate dehydrogenase [NAD(+)], cytoplasmic (GPD1, Q5EA88); Glycerol-3-phosphate dehydrogenase [NAD(+)], cytoplasmic (GPD1, Q2HJE6); Phosphatidate cytidylyltransferase 2 (CDS2, A0JNC1); CDP-diacylglycerol--glycerol-3-phosphate 3-phosphatidyltransferase, mitochondrial (PGS1, Q2KJ28); Glycerol-3-phosphate acyltransferase; 1-Acyl-sn-glycerol-3-phosphate acyltransferase epsilon; Phosphatidylglycerophosphatase and protein-tyrosine phosphatase 1; Cardiolipin synthase

Genes in the diagram:
GPAM, AGPAT4, PTPMT1, CRLS1

Metabolites:
Anteisoheptadecanoyl-CoA; CDP-DG(i-12:0/a-17:0); CDP-DG(i-14:0/a-17:0); Coenzyme A; Cytidine monophosphate; Cytidine triphosphate; Dihydroxyacetone phosphate; Glycerol 3-phosphate; Hydrogen Ion; Isododecanoyl-CoA; LysoPA(i-12:0/0:0); NAD; NADH; PA(i-12:0/a-17:0); PG(16:0/16:0); PGP(i-12:0/a-17:0); Phosphate; Pyrophosphate; Water

References:
PMID 16305752, PMID 16276094, PMID 19393038